Glutathione metabolism - Ehrlichia chaffeensis Saint Vincent
KEGG pathway echv00480
Organism: Ehrlichia chaffeensis Saint Vincent (Prokaryotes > Bacteria > Alphaproteobacteria > Ehrlichia)
The steps and any description are KEGG's general ones. This genome's genes are matched to them by orthology.
Class: Metabolism > Metabolism of other amino acids

Glutathione biosynthesis, glutamate => glutathione (module M00118, complete in this genome)
1) L-Glutamate => gamma-L-Glutamyl-L-cysteine. ATP + L-Glutamate + L-Cysteine <=> ADP + Orthophosphate + gamma-L-Glutamyl-L-cysteine (R00894, EC 6.3.2.2). Catalysed by glutamate---cysteine ligase: gshA (ECHSTV_0955).
2) gamma-L-Glutamyl-L-cysteine => Glutathione. ATP + gamma-L-Glutamyl-L-cysteine + Glycine <=> ADP + Orthophosphate + Glutathione (R00497, EC 6.3.2.3). Catalysed by glutathione synthase: gshB (ECHSTV_0760).

Further reactions
* Cys-Gly => Glycine + L-Cysteine. Cys-Gly + H2O <=> L-Cysteine + Glycine (R00899, EC 3.4.11.1). Catalysed by leucyl aminopeptidase: ECHSTV_0733.
* RX + Glutathione => R-S-Glutathione. RX + Glutathione <=> Halide + R-S-Glutathione (R03522, EC 2.5.1.18). Catalysed by glutathione S-transferase: ECHSTV_0290.
* R-S-Cysteinylglycine => S-Substituted L-cysteine + Glycine. R-S-Cysteinylglycine + H2O <=> S-Substituted L-cysteine + Glycine (R04951, EC 3.4.11.1). Catalysed by leucyl aminopeptidase: ECHSTV_0733.
* NADP+ => NADPH. Isocitrate + NADP+ <=> 2-Oxoglutarate + CO2 + NADPH + H+ (R00267, EC 1.1.1.42). Catalysed by isocitrate dehydrogenase: icd (ECHSTV_0069).

Modules complete in this genome
* Glutathione biosynthesis, glutamate => glutathione (M00118)
